Cardiolipin Biosynthesis CL(i-14:0/i-14:0/a-13:0/18:2(9Z,11Z))[rac] (PW402218)

Organism: Homo sapiens
Category: Metabolic

Summary
Cardiolipin (CL) is an important component of the inner mitochondrial membrane where it constitutes about 20% of the total lipid composition. It is essential for the optimal function of numerous enzymes that are involved in mitochondrial energy metabolism (Wikipedia). Cardiolipin biosynthesis occurs mainly in the mitochondria, but there also exists an alternative synthesis route for CDP-diacylglycerol that takes place in the endoplasmic reticulum. This second route may supplement this pathway. All membrane-localized enzymes are coloured dark green in the image. First, dihydroxyacetone phosphate (or glycerone phosphate) from glycolysis is used by the cytosolic enzyme glycerol-3-phosphate dehydrogenase [NAD(+)] to synthesize sn-glycerol 3-phosphate. Second, the mitochondrial outer membrane enzyme glycerol-3-phosphate acyltransferase esterifies an acyl-group to the sn-1 position of sn-glycerol 3-phosphate to form 1-acyl-sn-glycerol 3-phosphate (lysophosphatidic acid or LPA). Third, the enzyme 1-acyl-sn-glycerol-3-phosphate acyltransferase converts LPA into phosphatidic acid (PA or 1,2-diacyl-sn-glycerol 3-phosphate) by esterifying an acyl-group to the sn-2 position of the glycerol backbone. PA is then transferred to the inner mitochondrial membrane to continue cardiolipin synthesis. Fourth, magnesium-dependent phosphatidate cytidylyltransferase catalyzes the conversion of PA into CDP-diacylglycerol. Fifth, CDP-diacylglycerol--glycerol-3-phosphate 3-phosphatidyltransferase synthesizes phosphatidylglycerophosphate (PGP). Sixth, phosphatidylglycerophosphatase and protein-tyrosine phosphatase dephosphorylates PGP to form phosphatidylglycerol (PG). Last, cardiolipin synthase catalyzes the synthesis of cardiolipin by transferring a phosphatidyl group from a second CDP-diacylglycerol to PG. It requires a divalent metal cation cofactor.

Reactions among these elements
1. Dihydroxyacetone phosphate + NADH => Glycerol 3-phosphate + NAD; enzyme: Glycerol-3-phosphate dehydrogenase [NAD(+)], cytoplasmic (GPD1)
2. Isotetradecanoyl-CoA + Glycerol 3-phosphate => Coenzyme A + LysoPA(i-14:0/0:0); enzyme: Glycerol-3-phosphate acyltransferase (GPAM)
3. LysoPA(i-14:0/0:0) + Isotetradecanoyl-CoA => PA(i-14:0/i-14:0) + Coenzyme A; enzyme: 1-Acyl-sn-glycerol-3-phosphate acyltransferase epsilon (AGPAT5)
4. Cytidine triphosphate + PA(i-14:0/i-14:0) => Pyrophosphate + CDP-DG(i-14:0/i-14:0); enzyme: Phosphatidate cytidylyltransferase 2 (CDS2)
5. CDP-DG(i-14:0/i-14:0) + Glycerol 3-phosphate => PGP(i-14:0/i-14:0) + Cytidine monophosphate; enzyme: CDP-diacylglycerol--glycerol-3-phosphate 3-phosphatidyltransferase, mitochondrial (PGS1)

Proteins
Glycerol-3-phosphate dehydrogenase [NAD(+)], cytoplasmic (GPD1, P21695); 1-Acyl-sn-glycerol-3-phosphate acyltransferase epsilon (AGPAT5, Q9NUQ2); Phosphatidate cytidylyltransferase 2 (CDS2, O95674); CDP-diacylglycerol--glycerol-3-phosphate 3-phosphatidyltransferase, mitochondrial (PGS1, Q32NB8); Phosphatidylglycerophosphatase and protein-tyrosine phosphatase 1 (PTPMT1, Q8WUK0); Cardiolipin synthase (CRLS1, Q9UJA2); Glycerol-3-phosphate acyltransferase

Genes in the diagram
GPAM

Metabolites
CDP-DG(a-13:0/18:2(9Z,11Z)); CDP-DG(i-14:0/i-14:0); Coenzyme A; Cytidine monophosphate; Cytidine triphosphate; Dihydroxyacetone phosphate; Glycerol 3-phosphate; Hydrogen Ion; Isotetradecanoyl-CoA; LysoPA(i-14:0/0:0); NAD; NADH; PA(i-14:0/i-14:0); PG(16:0/16:0); PGP(i-14:0/i-14:0); Phosphate; Pyrophosphate; Water

References
PMID 16678169, PMID 21173190, PMID 22409430, PMID 18238778, PMID 16460752